Path2Models BMID000000140270: Toluene degradation
Organism: Erwinia pyrifoliae (strain Ep1/96)
3 reactions and 2 genes.
The model assigns no subsystems; reactions are grouped by the KEGG pathway of their KEGG reaction, so a group may be only a fragment of its pathway. Arrows are two-way because the pipeline did not curate directions.

- H2O + 3-Chloro-2-methyldienelactone ⇌ H(+) + 3-chloro-2-methyl-maleylacetate in the intracellular. dienelactone hydrolase (EC 3.1.1.45), encoded by EpC_02190. KEGG R09220.
- H2O + 2-chloro-5-methyl-dienelactone ⇌ H(+) + 2-chloro-5-methyl-maleylacetate in the intracellular. dienelactone hydrolase (EC 3.1.1.-, 3.1.1.45), encoded by EpC_02190. KEGG R09222.
- H2O + 3-phenylphenol + NADP(+) ⇌ H(+) + dioxygen + NADPH + toluene in the intracellular. Toluene,NADPH:oxogen oxidoreductase (3-hydroxylating) (EC 1.14.13.-), encoded by EpC_24330. KEGG R03562.